blankName (saracardoso/Metabolic_Models): Keratan sulfate biosynthesis
Organism: Homo sapiens
59 reactions and 22 genes.

reaction | equation | compartment | EC | gene rule | PMID
MAR07335 | CMP-N-acetylneuraminate + l2fn2m2masn → CMP + H+ + keratan sulfate I biosynthesis, precursor 1 | Golgi apparatus | 2.4.99.6 | ST3GAL4 or ST3GAL3 | - Closed in the default model.
MAR07336 | keratan sulfate I biosynthesis, precursor 1 + UDP-N-acetylglucosamine → H+ + keratan sulfate I biosynthesis, precursor 2 + UDP | Golgi apparatus | - | B3GNT7 or B3GNT2 or B4GAT1 or QTGAL or B3GNT4 or B3GNT8 or B3GNT3 | - Closed in the default model.
MAR07337 | keratan sulfate I biosynthesis, precursor 2 + UDP-galactose → H+ + keratan sulfate I biosynthesis, precursor 3 + UDP | Golgi apparatus | - | B4GALT1 or B4GALT2 or B4GALT5 or B4GALT3 | - Closed in the default model.
MAR07338 | keratan sulfate I biosynthesis, precursor 3 + UDP-N-acetylglucosamine → H+ + keratan sulfate I biosynthesis, precursor 4 + UDP | Golgi apparatus | - | B3GNT7 or B3GNT2 or B4GAT1 or QTGAL or B3GNT4 or B3GNT8 or B3GNT3 | - Closed in the default model.
MAR07339 | keratan sulfate I biosynthesis, precursor 4 + PAPS → H+ + keratan sulfate I biosynthesis, precursor 5 + PAP | Golgi apparatus | 2.8.2.- | CHST5 or CHST4 or CHST2 or CHST6 | - Closed in the default model.
MAR07340 | keratan sulfate I biosynthesis, precursor 5 + UDP-galactose → H+ + keratan sulfate I biosynthesis, precursor 6 + UDP | Golgi apparatus | - | B4GALT1 or B4GALT2 or B4GALT5 or B4GALT3 | - Closed in the default model.
MAR07341 | keratan sulfate I biosynthesis, precursor 6 + UDP-N-acetylglucosamine → H+ + keratan sulfate I biosynthesis, precursor 7 + UDP | Golgi apparatus | - | B3GNT7 or B3GNT2 or B4GAT1 or QTGAL or B3GNT4 or B3GNT8 or B3GNT3 | - Closed in the default model.
MAR07342 | keratan sulfate I biosynthesis, precursor 7 + PAPS → H+ + keratan sulfate I biosynthesis, precursor 8 + PAP | Golgi apparatus | 2.8.2.- | CHST5 or CHST4 or CHST2 or CHST6 | - Closed in the default model.
MAR07343 | keratan sulfate I biosynthesis, precursor 8 + UDP-galactose → H+ + keratan sulfate I biosynthesis, precursor 9 + UDP | Golgi apparatus | - | B4GALT1 or B4GALT2 or B4GALT5 or B4GALT3 | - Closed in the default model.
MAR07344 | keratan sulfate I biosynthesis, precursor 9 + UDP-N-acetylglucosamine → H+ + keratan sulfate I biosynthesis, precursor 10 + UDP | Golgi apparatus | - | B3GNT7 or B3GNT2 or B4GAT1 or QTGAL or B3GNT4 or B3GNT8 or B3GNT3 | - Closed in the default model.
MAR07345 | keratan sulfate I biosynthesis, precursor 10 + PAPS → H+ + keratan sulfate I biosynthesis, precursor 11 + PAP | Golgi apparatus | 2.8.2.- | CHST5 or CHST4 or CHST2 or CHST6 | - Closed in the default model.
MAR07346 | keratan sulfate I biosynthesis, precursor 11 + UDP-galactose → H+ + keratan sulfate I biosynthesis, precursor 12 + UDP | Golgi apparatus | - | B4GALT1 or B4GALT2 or B4GALT5 or B4GALT3 | - Closed in the default model.
MAR07347 | keratan sulfate I biosynthesis, precursor 12 + UDP-N-acetylglucosamine → H+ + keratan sulfate I biosynthesis, precursor 13 + UDP | Golgi apparatus | - | B3GNT7 or B3GNT2 or B4GAT1 or QTGAL or B3GNT4 or B3GNT8 or B3GNT3 | - Closed in the default model.
MAR07348 | keratan sulfate I biosynthesis, precursor 13 + PAPS → H+ + keratan sulfate I biosynthesis, precursor 14 + PAP | Golgi apparatus | 2.8.2.- | CHST5 or CHST4 or CHST2 or CHST6 | - Closed in the default model.
MAR07349 | keratan sulfate I biosynthesis, precursor 14 + UDP-galactose → H+ + keratan sulfate I biosynthesis, precursor 15 + UDP | Golgi apparatus | - | B4GALT1 or B4GALT2 or B4GALT5 or B4GALT3 | - Closed in the default model.
MAR07350 | keratan sulfate I biosynthesis, precursor 15 + UDP-N-acetylglucosamine → H+ + keratan sulfate I biosynthesis, precursor 16 + UDP | Golgi apparatus | - | B3GNT7 or B3GNT2 or B4GAT1 or QTGAL or B3GNT4 or B3GNT8 or B3GNT3 | - Closed in the default model.
MAR07351 | keratan sulfate I biosynthesis, precursor 16 + PAPS → H+ + keratan sulfate I biosynthesis, precursor 17 + PAP | Golgi apparatus | 2.8.2.- | CHST5 or CHST4 or CHST2 or CHST6 | - Closed in the default model.
MAR07352 | keratan sulfate I biosynthesis, precursor 17 + UDP-galactose → H+ + keratan sulfate I biosynthesis, precursor 18 + UDP | Golgi apparatus | - | B4GALT1 or B4GALT2 or B4GALT5 or B4GALT3 | - Closed in the default model.
MAR07353 | keratan sulfate I biosynthesis, precursor 18 + UDP-N-acetylglucosamine → H+ + keratan sulfate I biosynthesis, precursor 19 + UDP | Golgi apparatus | - | B3GNT7 or B3GNT2 or B4GAT1 or QTGAL or B3GNT4 or B3GNT8 or B3GNT3 | - Closed in the default model.
MAR07354 | keratan sulfate I biosynthesis, precursor 19 + PAPS → H+ + keratan sulfate I biosynthesis, precursor 20 + PAP | Golgi apparatus | 2.8.2.- | CHST5 or CHST4 or CHST2 or CHST6 | - Closed in the default model.
MAR07355 | keratan sulfate I biosynthesis, precursor 20 + UDP-galactose → H+ + keratan sulfate I biosynthesis, precursor 21 + UDP | Golgi apparatus | - | B4GALT1 or B4GALT2 or B4GALT5 or B4GALT3 | - Closed in the default model.
MAR07356 | keratan sulfate I biosynthesis, precursor 21 + UDP-N-acetylglucosamine → H+ + keratan sulfate I biosynthesis, precursor 22 + UDP | Golgi apparatus | - | B3GNT7 or B3GNT2 or B4GAT1 or QTGAL or B3GNT4 or B3GNT8 or B3GNT3 | - Closed in the default model.
MAR07357 | keratan sulfate I biosynthesis, precursor 22 + PAPS → H+ + keratan sulfate I biosynthesis, precursor 23 + PAP | Golgi apparatus | 2.8.2.- | CHST5 or CHST4 or CHST2 or CHST6 | - Closed in the default model.
MAR07358 | keratan sulfate I biosynthesis, precursor 23 + UDP-galactose → H+ + keratan sulfate I biosynthesis, precursor 24 + UDP | Golgi apparatus | - | B4GALT1 or B4GALT2 or B4GALT5 or B4GALT3 | - Closed in the default model.
MAR07359 | keratan sulfate I biosynthesis, precursor 24 + UDP-N-acetylglucosamine → H+ + keratan sulfate I biosynthesis, precursor 25 + UDP | Golgi apparatus | - | B3GNT7 or B3GNT2 or B4GAT1 or QTGAL or B3GNT4 or B3GNT8 or B3GNT3 | - Closed in the default model.
MAR07360 | keratan sulfate I biosynthesis, precursor 25 + PAPS → H+ + keratan sulfate I biosynthesis, precursor 26 + PAP | Golgi apparatus | 2.8.2.- | CHST5 or CHST4 or CHST2 or CHST6 | - Closed in the default model.
MAR07361 | keratan sulfate I biosynthesis, precursor 26 + UDP-galactose → H+ + keratan sulfate I biosynthesis, precursor 27 + UDP | Golgi apparatus | - | B4GALT1 or B4GALT2 or B4GALT5 or B4GALT3 | - Closed in the default model.
MAR07362 | keratan sulfate I biosynthesis, precursor 27 + UDP-N-acetylglucosamine → H+ + keratan sulfate I biosynthesis, precursor 28 + UDP | Golgi apparatus | - | B3GNT7 or B3GNT2 or B4GAT1 or QTGAL or B3GNT4 or B3GNT8 or B3GNT3 | - Closed in the default model.
MAR07363 | keratan sulfate I biosynthesis, precursor 28 + PAPS → H+ + keratan sulfate I biosynthesis, precursor 29 + PAP | Golgi apparatus | 2.8.2.- | CHST5 or CHST4 or CHST2 or CHST6 | - Closed in the default model.
MAR07364 | keratan sulfate I biosynthesis, precursor 29 + UDP-galactose → H+ + keratan sulfate I biosynthesis, precursor 30 + UDP | Golgi apparatus | - | B4GALT1 or B4GALT2 or B4GALT5 or B4GALT3 | - Closed in the default model.
MAR07365 | keratan sulfate I biosynthesis, precursor 30 + UDP-N-acetylglucosamine → H+ + keratan sulfate I biosynthesis, precursor 31 + UDP | Golgi apparatus | - | B3GNT7 or B3GNT2 or B4GAT1 or QTGAL or B3GNT4 or B3GNT8 or B3GNT3 | - Closed in the default model.
MAR07366 | keratan sulfate I biosynthesis, precursor 31 + PAPS → H+ + keratan sulfate I biosynthesis, precursor 32 + PAP | Golgi apparatus | 2.8.2.- | CHST5 or CHST4 or CHST2 or CHST6 | - Closed in the default model.
MAR07367 | keratan sulfate I biosynthesis, precursor 32 + UDP-galactose → H+ + keratan sulfate I biosynthesis, precursor 33 + UDP | Golgi apparatus | - | B4GALT1 or B4GALT2 or B4GALT5 or B4GALT3 | - Closed in the default model.
MAR07368 | keratan sulfate I biosynthesis, precursor 33 + UDP-N-acetylglucosamine → H+ + keratan sulfate I biosynthesis, precursor 34 + UDP | Golgi apparatus | - | B3GNT7 or B3GNT2 or B4GAT1 or QTGAL or B3GNT4 or B3GNT8 or B3GNT3 | - Closed in the default model.
MAR07369 | keratan sulfate I biosynthesis, precursor 34 + PAPS → H+ + keratan sulfate I biosynthesis, precursor 35 + PAP | Golgi apparatus | 2.8.2.- | CHST5 or CHST4 or CHST2 or CHST6 | - Closed in the default model.
MAR07370 | keratan sulfate I biosynthesis, precursor 35 + UDP-galactose → H+ + keratan sulfate I biosynthesis, precursor 36 + UDP | Golgi apparatus | - | B4GALT1 or B4GALT2 or B4GALT5 or B4GALT3 | - Closed in the default model.
MAR07371 | keratan sulfate I biosynthesis, precursor 36 + PAPS → H+ + keratan sulfate I + PAP | Golgi apparatus | 2.8.2.17, 2.8.2.21 | CHST3 or CHST7 or CHST1 | - Closed in the default model.
MAR07442 | CMP-N-acetylneuraminate + core 2 → CMP + H+ + keratan sulfate II biosynthesis, precursor 1 | Golgi apparatus | 2.4.99.4 | ST3GAL1 or ST3GAL4 or ST3GAL2 | - Closed in the default model.
MAR07443 | keratan sulfate II biosynthesis, precursor 1 + UDP-galactose → H+ + keratan sulfate II biosynthesis, precursor 2 + UDP | Golgi apparatus | - | B4GALT1 or B4GALT2 or B4GALT5 or B4GALT3 | - Closed in the default model.
MAR07444 | keratan sulfate II biosynthesis, precursor 2 + UDP-N-acetylglucosamine → H+ + keratan sulfate II biosynthesis, precursor 3 + UDP | Golgi apparatus | - | B3GNT7 or B3GNT2 or B4GAT1 or QTGAL or B3GNT4 or B3GNT8 or B3GNT3 | - Closed in the default model.
MAR07445 | keratan sulfate II biosynthesis, precursor 3 + UDP-galactose → H+ + keratan sulfate II biosynthesis, precursor 4 + UDP | Golgi apparatus | - | B4GALT1 or B4GALT2 or B4GALT5 or B4GALT3 | - Closed in the default model.
MAR07446 | keratan sulfate II biosynthesis, precursor 4 + UDP-N-acetylglucosamine → H+ + keratan sulfate II biosynthesis, precursor 5 + UDP | Golgi apparatus | - | B3GNT7 or B3GNT2 or B4GAT1 or QTGAL or B3GNT4 or B3GNT8 or B3GNT3 | - Closed in the default model.
MAR07447 | keratan sulfate II biosynthesis, precursor 5 + PAPS → H+ + keratan sulfate II biosynthesis, precursor 6 + PAP | Golgi apparatus | 2.8.2.- | CHST5 or CHST4 or CHST2 or CHST6 | - Closed in the default model.
MAR07448 | keratan sulfate II biosynthesis, precursor 6 + UDP-galactose → H+ + keratan sulfate II biosynthesis, precursor 7 + UDP | Golgi apparatus | - | B4GALT1 or B4GALT2 or B4GALT5 or B4GALT3 | - Closed in the default model.
MAR07449 | keratan sulfate II biosynthesis, precursor 7 + UDP-N-acetylglucosamine → H+ + keratan sulfate II biosynthesis, precursor 8 + UDP | Golgi apparatus | - | B3GNT7 or B3GNT2 or B4GAT1 or QTGAL or B3GNT4 or B3GNT8 or B3GNT3 | - Closed in the default model.
MAR07450 | keratan sulfate II biosynthesis, precursor 8 + PAPS → H+ + keratan sulfate II biosynthesis, precursor 9 + PAP | Golgi apparatus | 2.8.2.- | CHST5 or CHST4 or CHST2 or CHST6 | - Closed in the default model.
MAR07451 | keratan sulfate II biosynthesis, precursor 9 + UDP-galactose → H+ + keratan sulfate II biosynthesis, precursor 10 + UDP | Golgi apparatus | - | B4GALT1 or B4GALT2 or B4GALT5 or B4GALT3 | - Closed in the default model.
MAR07452 | keratan sulfate II biosynthesis, precursor 10 + PAPS → H+ + keratan sulfate II (core 2-linked) + PAP | Golgi apparatus | 2.8.2.17, 2.8.2.21 | CHST3 or CHST7 or CHST1 | - Closed in the default model.
MAR07471 | core 4 + 2 UDP-galactose → 2 H+ + keratan sulfate II (core 4-linked), biosynthesis, precursor 1 + 2 UDP | Golgi apparatus | - | B4GALT1 or B4GALT2 or B4GALT5 or B4GALT3 | - Closed in the default model.
MAR07472 | CMP-N-acetylneuraminate + keratan sulfate II (core 4-linked), biosynthesis, precursor 1 → CMP + H+ + keratan sulfate II (core 4-linked), biosynthesis, precursor 2 | Golgi apparatus | 2.4.99.4 | ST3GAL1 or ST3GAL4 or ST3GAL2 | - Closed in the default model.
MAR07473 | keratan sulfate II (core 4-linked), biosynthesis, precursor 2 + UDP-N-acetylglucosamine → H+ + keratan sulfate II (core 4-linked), biosynthesis, precursor 3 + UDP | Golgi apparatus | - | B3GNT7 or B3GNT2 or B4GAT1 or QTGAL or B3GNT4 or B3GNT8 or B3GNT3 | - Closed in the default model.
MAR07474 | keratan sulfate II (core 4-linked), biosynthesis, precursor 3 + UDP-galactose → H+ + keratan sulfate II (core 4-linked), biosynthesis, precursor 4 + UDP | Golgi apparatus | - | B4GALT1 or B4GALT2 or B4GALT5 or B4GALT3 | - Closed in the default model.
MAR07475 | keratan sulfate II (core 4-linked), biosynthesis, precursor 4 + UDP-N-acetylglucosamine → H+ + keratan sulfate II (core 4-linked), biosynthesis, precursor 5 + UDP | Golgi apparatus | - | B3GNT7 or B3GNT2 or B4GAT1 or QTGAL or B3GNT4 or B3GNT8 or B3GNT3 | - Closed in the default model.
MAR07476 | keratan sulfate II (core 4-linked), biosynthesis, precursor 5 + PAPS → H+ + keratan sulfate II (core 4-linked), biosynthesis, precursor 6 + PAP | Golgi apparatus | 2.8.2.- | CHST5 or CHST4 or CHST2 or CHST6 | - Closed in the default model.
MAR07477 | keratan sulfate II (core 4-linked), biosynthesis, precursor 6 + UDP-galactose → H+ + keratan sulfate II (core 4-linked), biosynthesis, precursor 7 + UDP | Golgi apparatus | - | B4GALT1 or B4GALT2 or B4GALT5 or B4GALT3 | - Closed in the default model.
MAR07478 | keratan sulfate II (core 4-linked), biosynthesis, precursor 7 + UDP-N-acetylglucosamine → H+ + keratan sulfate II (core 4-linked), biosynthesis, precursor 8 + UDP | Golgi apparatus | - | B3GNT7 or B3GNT2 or B4GAT1 or QTGAL or B3GNT4 or B3GNT8 or B3GNT3 | - Closed in the default model.
MAR07479 | keratan sulfate II (core 4-linked), biosynthesis, precursor 8 + PAPS → H+ + keratan sulfate II (core 4-linked), biosynthesis, precursor 9 + PAP | Golgi apparatus | 2.8.2.- | CHST5 or CHST4 or CHST2 or CHST6 | - Closed in the default model.
MAR07480 | keratan sulfate II (core 4-linked), biosynthesis, precursor 9 + UDP-galactose → H+ + keratan sulfate II (core 4-linked), biosynthesis, precursor 10 + UDP | Golgi apparatus | - | B4GALT1 or B4GALT2 or B4GALT5 or B4GALT3 | - Closed in the default model.
MAR07481 | keratan sulfate II (core 4-linked), biosynthesis, precursor 10 + PAPS → H+ + keratan sulfate II (core 4-linked) + PAP | Golgi apparatus | 2.8.2.17, 2.8.2.21 | CHST3 or CHST7 or CHST1 | - Closed in the default model.